SRR9205580.asm1 (Gibbons-Lab/2021_microbiome_course_data): Nucleotides and nucleic acids
Organism: an organism or community that the file does not name
4 reactions and 4 genes.
The model file names no subsystems; reactions are grouped by the subsystem or pathway that their identifiers have in BiGG, VMH, KEGG or MetaCyc, so a group may be only a fragment of its pathway.

1. 3  nucleotidase  guanosine 3  phosphate (3NUCLE4), EC 3.1.3.6
   Guanosine 3 phosphate + H2O ⇌ Guanosine + Phosphate  (cytosol)
   Genes: k141_39_58

2. Deoxycytidine kinase (ADADir), EC 2.7.1.145, 2.7.1.213, 2.7.1.74
   ATP + Deoxycytidine → ADP + DCMP + H+  (cytosol)

3. Phosphoribosylformylglycinamidine synthase (PRFGS_1), EC 6.3.5.3
   ATP + N2-Formyl-N1-(5-phospho-D-ribosyl)glycinamide + L-Glutamine + H2O → ADP + 2-(Formamido)-N1-(5-phospho-D-ribosyl)acetamidine + L-Glutamate + 2 H+ + Phosphate  (cytosol)
   Genes: k141_28_56 or (k141_28_55 and k141_28_56)

4. Phosphoribosylaminoimidazole synthetase (PRAIS_1), EC 6.3.3.1
   ATP + 2-(Formamido)-N1-(5-phospho-D-ribosyl)acetamidine → ADP + 5-amino-1-(5-phospho-D-ribosyl)imidazole + H+ + Phosphate  (cytosol)
   Genes: k141_28_138

Genes: k141_39_58, k141_28_138, k141_28_56, k141_28_55